bin25.mdl (vicru93/Community-scale-metabolic-modelling-in-AD): Citrate cycle (TCA cycle)
Organism: an organism or community that the file does not name
7 reactions and 16 genes.
The model file names no subsystems; reactions are grouped by the subsystem or pathway that their identifiers have in BiGG, VMH, KEGG or MetaCyc, so a group may be only a fragment of its pathway.

reaction | equation | compartment | EC | gene rule | PMID
Pyruvate:carbon-dioxide ligase (ADP-forming) | ATP + Pyruvate + H2CO3 <-> ADP + Phosphate + Oxaloacetate + H+ | cytosol | 6.4.1.1 | bin25_SPAdes_re-assembly_contigs.fa_assembly.RAST.CDS.262_mRNA and bin25_SPAdes_re-assembly_contigs.fa_assembly.RAST.CDS.797_mRNA and bin25_SPAdes_re-assembly_contigs.fa_assembly.RAST.CDS.262 and bin25_SPAdes_re-assembly_contigs.fa_assembly.RAST.CDS.797 | -
(S)-malate hydro-lyase (fumarate-forming) | L-Malate <-> H2O + Fumarate | cytosol | 4.2.1.2 | bin25_SPAdes_re-assembly_contigs.fa_assembly.RAST.CDS.520 or bin25_SPAdes_re-assembly_contigs.fa_assembly.RAST.CDS.519 | -
Isocitrate:NADP+ oxidoreductase (decarboxylating) | NADP + Isocitrate <-> NADPH + H+ + Oxalosuccinate | cytosol | 1.1.1.42 | bin25_SPAdes_re-assembly_contigs.fa_assembly.RAST.CDS.2169 and bin25_SPAdes_re-assembly_contigs.fa_assembly.RAST.CDS.2169_mRNA | -
oxalosuccinate carboxy-lyase (2-oxoglutarate-forming) | H+ + Oxalosuccinate -> CO2 + 2-Oxoglutarate | cytosol | 1.1.1.42, 4.1.1.- | bin25_SPAdes_re-assembly_contigs.fa_assembly.RAST.CDS.2169 and bin25_SPAdes_re-assembly_contigs.fa_assembly.RAST.CDS.2169_mRNA | -
2-oxoglutarate:ferredoxin oxidoreductase (decarboxylating) | CoA + 2-Oxoglutarate + 2 Oxidizedferredoxin -> CO2 + H+ + Succinyl-CoA + 2 Reducedferredoxin | cytosol | 1.2.7.3 | bin25_SPAdes_re-assembly_contigs.fa_assembly.RAST.CDS.1932 and bin25_SPAdes_re-assembly_contigs.fa_assembly.RAST.CDS.1931 and bin25_SPAdes_re-assembly_contigs.fa_assembly.RAST.CDS.1930 and bin25_SPAdes_re-assembly_contigs.fa_assembly.RAST.CDS.1929 | -
isocitrate hydro-lyase (cis-aconitate-forming) | Isocitrate <-> H2O + cis-Aconitate | cytosol | 4.2.1.3 | bin25_SPAdes_re-assembly_contigs.fa_assembly.RAST.CDS.2170 and bin25_SPAdes_re-assembly_contigs.fa_assembly.RAST.CDS.2170_mRNA and bin25_SPAdes_re-assembly_contigs.fa_assembly.RAST.CDS.2171_mRNA and bin25_SPAdes_re-assembly_contigs.fa_assembly.RAST.CDS.2171 | -
citrate hydro-lyase (cis-aconitate-forming) | Citrate <-> H2O + cis-Aconitate | cytosol | 4.2.1.4, 4.2.1.3 | (bin25_SPAdes_re-assembly_contigs.fa_assembly.RAST.CDS.2171 and bin25_SPAdes_re-assembly_contigs.fa_assembly.RAST.CDS.2171_mRNA) or (bin25_SPAdes_re-assembly_contigs.fa_assembly.RAST.CDS.2170 and bin25_SPAdes_re-assembly_contigs.fa_assembly.RAST.CDS.2170_mRNA) | -